AGORA2 Lactococcus lactis subsp cremoris A76: Histidine metabolism
Organism: Lactococcus lactis subsp cremoris A76
8 reactions and 8 genes.
Reactions are grouped by the subsystem they have in other AGORA2 strains.

1. ATP phosphoribosyltransferase, EC 2.4.2.17
   ATP + 5-Phospho-alpha-D-ribose 1-diphosphate → Diphosphate + 1-(5-Phosphoribosyl)-ATP  (cytoplasm)
   Genes: unknown gene and LLH_RS06420
   MetaNetX MNXR68424

2. phosphoribosyl-ATP pyrophosphatase, EC 3.6.1.31
   H2O + 1-(5-Phosphoribosyl)-ATP → H+ + Diphosphate + 1-(5-Phosphoribosyl)-AMP  (cytoplasm)
   Genes: LLH_RS06380 and LLH_RS06380
   MetaNetX MNXR4426

3. phosphoribosyl-AMP cyclohydrolase, EC 3.5.4.19
   H2O + 1-(5-Phosphoribosyl)-AMP → 1-(5-Phosphoribosyl)-5-[(5-phosphoribosylamino)methylideneamino]imidazole-4-carboxamide  (cytoplasm)
   Genes: LLH_RS06380 and LLH_RS06380
   MetaNetX MNXR4424

4. 1-(5-phosphoribosyl)-5-[(5-phosphoribosylamino)methylideneamino)imidazole-4-carboxamide isomerase, EC 5.3.1.16
   1-(5-Phosphoribosyl)-5-[(5-phosphoribosylamino)methylideneamino]imidazole-4-carboxamide ⇌ 5-[(5-phospho-1-deoxyribulos-1-ylamino)methylideneamino]-1-(5-phosphoribosyl)imidazole-4-carboxamide  (cytoplasm)
   Genes: LLH_RS06390
   MetaNetX MNXR4439

5. Imidazole-glycerol-3-phosphate synthase, EC 2.4.2.-
   L-glutamine + 5-[(5-phospho-1-deoxyribulos-1-ylamino)methylideneamino]-1-(5-phosphoribosyl)imidazole-4-carboxamide → 5-Amino-1-(5-Phospho-D-ribosyl)imidazole-4-carboxamide + D-erythro-1-(Imidazol-4-yl)glycerol 3-phosphate + L-glutamate + H+  (cytoplasm)
   Genes: LLH_RS06385 and LLH_RS06395
   MetaNetX MNXR31741

6. imidazoleglycerol-phosphate dehydratase, EC 4.2.1.19
   D-erythro-1-(Imidazol-4-yl)glycerol 3-phosphate → H2O + 3-(Imidazol-4-yl)-2-oxopropyl phosphate  (cytoplasm)
   Genes: LLH_RS06405
   MetaNetX MNXR3090

7. Histidinol-phosphate aminotransferase (EC 2.6.1.9)
   2-Oxoglutarate + L-Histidinol phosphate ⇌ L-glutamate + 3-(Imidazol-4-yl)-2-oxopropyl phosphate  (cytoplasm)
   Genes: LLH_RS06425 and unknown gene
   MetaNetX MNXR31722

8. histidinol-phosphatase, EC 3.1.3.15
   H2O + L-Histidinol phosphate → L-Histidinol + phosphate  (cytoplasm)
   Genes: LLH_RS06375
   MetaNetX MNXR2969

Genes: LLH_RS06420, LLH_RS06375, LLH_RS06425, LLH_RS06385, LLH_RS06395, LLH_RS06405, LLH_RS06380, LLH_RS06390